Glutamate metabolism in Enterococcus faecalis TX2137
Subsystem of AGORA2 Enterococcus faecalis TX2137, a genome-scale metabolic model of Enterococcus faecalis TX2137, version 2.01. It holds 9 reactions and 12 genes.

- D-Glutamate <-> 5-Oxo-D-proline + Water in the cytosol. D-Glutamate hydro-lyase (cyclizing), encoded by WP_002377412.1 or HMPREF9494_RS07125.
- D-Glutamate <-> L-glutamate in the cytosol. glutamate racemase (EC 5.1.1.3), encoded by 749491.3.113.peg. MetaNetX MNXR31606.
- 2-Oxoglutarate + L-alanine <-> L-glutamate + Pyruvate in the cytosol. L-Alanine Transaminase (EC 2.6.1.2), encoded by 749491.3.880.peg. Rhea 19456; KEGG R00258; MetaNetX MNXR95698.
- ATP + L-glutamate + proton <-> ADP + L-Glutamyl 1-phosphate in the cytosol. ATP:L-glutamate 1-phosphotransferase, encoded by WP_002357094.1 or HMPREF9494_RS14115.
- ATP + L-glutamate + Ammonium -> ADP + L-glutamine + proton + hydrogenphosphate in the cytosol. Glutamine Synthetase (EC 6.3.1.2), encoded by 749491.3.2150_18.peg. Rhea 16172; KEGG R00253; MetaNetX MNXR100024.
- 2 L-glutamate + Nicotinamide adenine dinucleotide phosphate <-> 2-Oxoglutarate + L-glutamine + proton + Nicotinamide adenine dinucleotide phosphate - reduced in the cytosol. L-Glutamate:NADP+ oxidoreductase (transaminating) (EC 1.4.1.13), encoded by unknown gene and (HMPREF9494_RS17180 or HMPREF9494_RS17280). MetaNetX MNXR31609.
- L-glutamate + Water + Nicotinamide adenine dinucleotide phosphate <-> 2-Oxoglutarate + proton + Nicotinamide adenine dinucleotide phosphate - reduced + Ammonium in the cytosol. glutamate dehydrogenase (NADP) (EC 1.4.1.4), encoded by 749491.3.780_8.peg. MetaNetX MNXR82980.
- 2-Oxoglutarate + L-glutamine + proton + Nicotinamide adenine dinucleotide - reduced -> 2 L-glutamate + Nicotinamide adenine dinucleotide in the cytosol. glutamate synthase (NADH2) (EC 1.4.1.13), encoded by 749491.3.2595_2.peg or 749491.3.2615_2.peg. MetaNetX MNXR31608.
- 1-Pyrroline-5-carboxylate + 2 Water + Nicotinamide adenine dinucleotide -> L-glutamate + proton + Nicotinamide adenine dinucleotide - reduced in the cytosol. 1-pyrroline-5-carboxylate dehydrogenase (EC 1.5.1.12), no gene assigned. MetaNetX MNXR69619.